Bile Acid Biosynthesis in Homo sapiens
Subsystem of mcadre_results (LewisLabUCSD/iCHO3K), a genome-scale metabolic model of Homo sapiens. It holds 41 reactions and 16 genes.

1. aldo-keto reductase family 1, member D1 (delta 4-3-ketosteroid-5-beta-reductase), EC 1.3.99.6
   H+ + NADPH + 7alpha-Hydroxycholest-4-en-3-one → NADP+ + 7alpha-Hydroxy-5beta-cholestan-3-one  (cytosol)
   Genes: AKR1D1

2. aldo-keto reductase family 1, member C4 (chlordecone reductase; 3-alpha hydroxysteroid dehydrogenase, type I; dihydrodiol dehydrogenase 4), EC 1.1.1.50
   H+ + NADH + 7alpha-Hydroxy-5beta-cholestan-3-one → NAD+ + 3alpha,7alpha-Dihydroxy-5beta-cholestane  (cytosol)
   Genes: AKR1C4

3. aldo-keto reductase family 1, member D1 (delta 4-3-ketosteroid-5-beta-reductase), EC 1.3.99.6
   H+ + NADPH + 7alpha,12alpha-Dihydroxycholest-4-en-3-one → NADP+ + 7alpha,12alpha-Dihydroxy-5beta-cholestan-3-one  (cytosol)
   Genes: AKR1D1

4. aldo-keto reductase family 1, member C4 (chlordecone reductase; 3-alpha hydroxysteroid dehydrogenase, type I; dihydrodiol dehydrogenase 4), EC 1.1.1.50
   H+ + NADH + 7alpha,12alpha-Dihydroxy-5beta-cholestan-3-one → NAD+ + 3alpha,7alpha,12alpha-Trihydroxy-5beta-cholestane  (cytosol)
   Genes: AKR1C4

5. cholesterol 25-hydroxylase
   Cholesterol + H+ + NADPH + O2 → H2O + NADP+ + 25-Hydroxycholesterol  (endoplasmic reticulum)
   Genes: CH25H

6. oxysterol 7alpha-hydroxylase, EC 1.14.13.100
   H+ + NADPH + O2 + 25-Hydroxycholesterol → H2O + NADP+ + 7-alpha,25-Dihydroxycholesterol  (endoplasmic reticulum)
   Genes: CYP7B1

7. 5-beta-cholestane-3-alpha,7-alpha,12-alpha-triol 27-hydroxylase, EC 1.14.13.15
   H+ + NADPH + O2 + 3alpha,7alpha,12alpha-Trihydroxy-5beta-cholestane → H2O + NADP+ + 3alpha,7alpha,12alpha,26-Tetrahydroxy-5beta-cholestane  (mitochondrion)
   Genes: CYP27A1

8. 5-beta-cholestane-3-alpha,7-alpha,12-alpha-triol 27-hydroxylase
   NADP+ + 3alpha,7alpha,12alpha,26-Tetrahydroxy-5beta-cholestane → H+ + NADPH + 3alpha,7alpha,12alpha-Trihydroxy-5beta-cholestan-26-al  (mitochondrion)
   Genes: CYP27A1

9. 5-beta-cholestane-3-alpha,7-alpha,12-alpha-triol 27-hydroxylase, EC 1.14.13.15
   NADPH + O2 + 3alpha,7alpha,12alpha-Trihydroxy-5beta-cholestan-26-al → H2O + NADP+ + 3alpha,7alpha,12alpha-Trihydroxy-5beta-cholestanoate  (mitochondrion)
   Genes: CYP27A1

10. 5-beta-cytochrome P450, family 27, subfamily A, polypeptide 1, EC 1.14.13.15
   H+ + NADPH + O2 + 3alpha,7alpha-Dihydroxy-5beta-cholestane → H2O + NADP+ + 3alpha,7alpha,26-Trihydroxy-5beta-cholestane  (mitochondrion)
   Genes: CYP27A1

11. 5-beta-cytochrome P450, family 27, subfamily A, polypeptide 1
   H+ + NADPH + O2 + 3alpha,7alpha,26-Trihydroxy-5beta-cholestane → 2 H2O + NADP+ + 3alpha,7alpha-Dihydroxy-5beta-cholestan-26-al  (mitochondrion)
   Genes: CYP27A1

12. Cytochrome P450 27, EC 1.14.13.15
   NADPH + O2 + 3alpha,7alpha-Dihydroxy-5beta-cholestan-26-al → 3alpha,7alpha-Dihydroxy-5beta-cholestanate + H2O + NADP+  (mitochondrion)
   Genes: CYP27A1

13. Cytochrome P450 27, EC 1.14.13.15
   Cholesterol + H+ + NADPH + O2 → H2O + NADP+ + 27-Hydroxycholesterol  (mitochondrion)
   Genes: CYP27A1

14. cytochrome P450, family 46, subfamily A, polypeptide 1, EC 1.14.13.98
   Cholesterol + H+ + NADPH + O2 → H2O + NADP+ + 24-Hydroxycholesterol  (endoplasmic reticulum)
   Genes: CYP46A1

15. oxysterol 7-alpha-hydroxylase, EC 1.14.13.99
   H+ + NADPH + O2 + 24-Hydroxycholesterol → H2O + NADP+ + 7-alpha,24(S)-Dihydroxycholesterol  (endoplasmic reticulum)
   Genes: CYP39A1

16. cytochrome P450, family 7, subfamily A, polypeptide 1, EC 1.14.13.17
   Cholesterol + H+ + NADPH + O2 → H2O + NADP+ + 7 alpha-Hydroxycholesterol  (endoplasmic reticulum)
   Genes: CYP7A1

17. hydroxy-delta-5-steroid dehydrogenase, 3 beta- and steroid delta-isomerase 7, EC 1.1.1.181
   NAD+ + 7 alpha-Hydroxycholesterol → H+ + NADH + 7alpha-Hydroxycholest-4-en-3-one  (endoplasmic reticulum)
   Genes: HSD3B7

18. sterol 12-alpha-hydroxylase, EC 1.14.13.95
   H+ + NADPH + O2 + 7alpha-Hydroxycholest-4-en-3-one → H2O + NADP+ + 7alpha,12alpha-Dihydroxycholest-4-en-3-one  (endoplasmic reticulum)
   Genes: CYP8B1

19. sterol 12-alpha-hydroxylase (nadh)
   H+ + NADH + O2 + 7alpha-Hydroxycholest-4-en-3-one → H2O + NAD+ + 7alpha,12alpha-Dihydroxycholest-4-en-3-one  (endoplasmic reticulum)
   Genes: CYP8B1

20. hydroxy-delta-5-steroid dehydrogenase, 3 beta- and steroid delta-isomerase 7, EC 1.1.1.181
   NADP+ + 7 alpha-Hydroxycholesterol → H+ + NADPH + 7alpha-Hydroxycholest-4-en-3-one  (endoplasmic reticulum)
   Genes: HSD3B7

21. oxysterol 7alpha-hydroxylase, EC 1.14.13.17
   H+ + NADPH + O2 + 27-Hydroxycholesterol → H2O + NADP+ + 7-alpha,27-Dihydroxycholesterol  (endoplasmic reticulum)
   Genes: CYP7B1

22. Very-long-chain-fatty-acid-CoA ligase, EC 6.2.1.7
   ATP + CoA + 3alpha,7alpha-Dihydroxy-5beta-cholestanate → AMP + 3alpha,7alpha-Dihydroxy-5beta-cholestanoyl-CoA + Diphosphate  (peroxisome)
   Genes: SLC27A2

23. alpha-methylacyl-CoA racemase (reductase)
   3alpha,7alpha-Dihydroxy-5beta-cholestanoyl-CoA + 0.5 O2 → 3alpha,7alpha-Dihydroxy-5beta-cholest-24-enoyl-CoA + H2O  (peroxisome)
   Genes: (AMACR) or (AMACR)

24. acyl-Coenzyme A oxidase 2, branched chain
   3alpha,7alpha-Dihydroxy-5beta-cholest-24-enoyl-CoA + FADH2 + 0.5 O2 → FAD + 3alpha,7alpha,24-Trihydroxy-5beta-cholestanoyl-CoA  (peroxisome)
   Genes: ACOX2

25. hydroxysteroid (17-beta) dehydrogenase 4
   H+ + NADPH + O2 + 3alpha,7alpha,24-Trihydroxy-5beta-cholestanoyl-CoA → 3alpha,7alpha,12alpha,26-Tetrahydroxy-5beta-cholestane + 2 H2O + NADP+  (peroxisome)
   Genes: HSD17B4

26. peroxisomal thiolase 2
   CoA + 3alpha,7alpha,12alpha,26-Tetrahydroxy-5beta-cholestane → Chenodeoxyglycocholoyl-CoA + Propanoyl-CoA  (peroxisome)
   Genes: SCP2

27. bile acid Coenzyme A: amino acid N-acyltransferase, EC 2.3.1.65
   Chenodeoxyglycocholoyl-CoA + Glycine → CoA + Chenodeoxyglycocholate  (peroxisome)
   Genes: BAAT

28. peroxisomal thiolase 2
   CoA + 3alpha,7alpha-Dihydroxy-5beta-cholestanoyl-CoA + O2 → chenodeoxycholoyl coenzyme a + H2O + Propanoyl-CoA  (peroxisome)
   Genes: SCP2

29. bile acid Coenzyme A: amino acid N-acyltransferase, EC 2.3.1.65
   chenodeoxycholoyl coenzyme a + Glycine → CoA + glycochenodeoxycholate  (peroxisome)
   Genes: BAAT

30. bile acid Coenzyme A: amino acid N-acyltransferase, EC 2.3.1.65
   chenodeoxycholoyl coenzyme a + Taurine → CoA + taurochenodeoxycholate  (peroxisome)
   Genes: BAAT

31. Very-long-chain-fatty-acid-CoA ligase, EC 6.2.1.7
   ATP + CoA + 3alpha,7alpha-Dihydroxy-5beta-cholestanate → AMP + 3alpha,7alpha-Dihydroxy-5beta-cholestanoyl-CoA + Diphosphate  (endoplasmic reticulum)
   Genes: SLC27A2

32. alpha-methylacyl-CoA racemase (reductase)
   3alpha,7alpha-Dihydroxy-5beta-cholestanoyl-CoA + 0.5 O2 → 3alpha,7alpha-Dihydroxy-5beta-cholest-24-enoyl-CoA + H2O  (endoplasmic reticulum)
   Genes: (AMACR) or (AMACR)

33. Very-long-chain-fatty-acid-CoA ligase, EC 6.2.1.7
   ATP + CoA + 3alpha,7alpha,12alpha-Trihydroxy-5beta-cholestanoate → AMP + 3alpha,7alpha,12alpha-Trihydroxy-5beta-cholestanoyl-CoA + Diphosphate  (peroxisome)
   Genes: SLC27A2

34. alpha-methylacyl-CoA racemase
   3alpha,7alpha,12alpha-Trihydroxy-5beta-cholestanoyl-CoA → 3alpha,7alpha,12alpha-Trihydroxy-5beta-cholestanoyl-CoA(S)  (peroxisome)
   Genes: (AMACR) or (AMACR)

35. acyl-Coenzyme A oxidase 2, branched chain
   3alpha,7alpha,12alpha-Trihydroxy-5beta-cholestanoyl-CoA(S) + FADH2 + O2 → 3alpha,7alpha,12alpha-Trihydroxy-5beta-cholest-24-enoyl-CoA + FAD + 2 H2O  (peroxisome)
   Genes: ACOX2

36. hydroxysteroid (17-beta) dehydrogenase 4
   3alpha,7alpha,12alpha-Trihydroxy-5beta-cholest-24-enoyl-CoA + H+ + NADPH + O2 → 3alpha,7alpha,12alpha-Trihydroxy-5beta-24-oxocholestanoyl-CoA + H2O + NADP+  (peroxisome)
   Genes: HSD17B4

37. peroxisomal thiolase 2, EC 2.3.1.176
   3alpha,7alpha,12alpha-Trihydroxy-5beta-24-oxocholestanoyl-CoA + CoA → Choloyl-CoA + Propanoyl-CoA  (peroxisome)
   Genes: SCP2

38. bile acid Coenzyme A: amino acid N-acyltransferase, EC 2.3.1.65
   Choloyl-CoA + Glycine → CoA + glycocholate  (peroxisome)
   Genes: BAAT

39. bile acid Coenzyme A: amino acid N-acyltransferase, EC 2.3.1.65
   Choloyl-CoA + Taurine → CoA + taurocholic acid  (peroxisome)
   Genes: BAAT

40. Very-long-chain-fatty-acid-CoA ligase, EC 6.2.1.7
   ATP + CoA + 3alpha,7alpha,12alpha-Trihydroxy-5beta-cholestanoate → AMP + 3alpha,7alpha,12alpha-Trihydroxy-5beta-cholestanoyl-CoA + Diphosphate  (endoplasmic reticulum)
   Genes: SLC27A2

41. alpha-methylacyl-CoA racemase
   3alpha,7alpha,12alpha-Trihydroxy-5beta-cholestanoyl-CoA → 3alpha,7alpha,12alpha-Trihydroxy-5beta-cholestanoyl-CoA(S)  (endoplasmic reticulum)
   Genes: (AMACR) or (AMACR)